One subsystem of Legionella_pneumophila_subsp._pneumophila_str._Philadelphia_1_SEED_model (yw595/SEED), a genome-scale metabolic model of Legionella pneumophila subsp. pneumophila str. Philadelphia 1: 5 reactions and 5 genes.

1. N2-Acetyl-L-ornithine:2-oxoglutarate aminotransferase, EC 2.6.1.11
   2-Oxoglutarate + N-Acetylornithine ⇌ L-Glutamate + 2-Acetamido-5-oxopentanoate  (cytosol)
   Genes: peg.2906

2. N2-Acetyl-L-ornithine amidohydrolase, EC 3.5.1.16
   H2O + N-Acetylornithine ⇌ Acetate + Ornithine  (cytosol)
   Genes: peg.1790

3. Carbamoyl-phosphate:L-ornithine carbamoyltransferase, EC 2.1.3.3
   Ornithine + Carbamoylphosphate → Phosphate + 2 H+ + Citrulline  (cytosol)
   Genes: peg.2127

4. L-Citrulline:L-aspartate ligase (AMP-forming), EC 6.3.4.5
   ATP + L-Aspartate + Citrulline ⇌ PPi + AMP + L-Argininosuccinate  (cytosol)
   Genes: peg.2125

5. N-(L-Argininosuccinate) arginie-lyase, EC 4.3.2.1
   L-Argininosuccinate ⇌ L-Arginine + Fumarate  (cytosol)
   Genes: peg.2126

Subsystem: Arginine Biosynthesis